Pathway: Biosynthesis of amino acids - Fusobacterium necrophorum subsp. funduliforme
KEGG pathway fnf01230
Organism: Fusobacterium necrophorum subsp. funduliforme (Prokaryotes > Bacteria > Fusobacteriota > Fusobacterium)
Genes are placed on KEGG's reference pathway by orthology. The organism may not use every step.
Class: Pathway map

[Glycolysis, core module involving three-carbon compounds (module M00002, complete in this genome)]
Step 1: Glycerone phosphate <=> D-Glyceraldehyde 3-phosphate. D-Glyceraldehyde 3-phosphate <=> Glycerone phosphate (R01015, EC 5.3.1.1). Catalysed by triosephosphate isomerase (TIM): BSQ88_01485.
Step 2: D-Glyceraldehyde 3-phosphate <=> 3-Phospho-D-glyceroyl phosphate. D-Glyceraldehyde 3-phosphate + Orthophosphate + NAD+ <=> 3-Phospho-D-glyceroyl phosphate + NADH + H+ (R01061, EC 1.2.1.12). Catalysed by glyceraldehyde 3-phosphate dehydrogenase (phosphorylating): gap (BSQ88_08230).
Step 3: 3-Phospho-D-glyceroyl phosphate <=> 3-Phospho-D-glycerate. ATP + 3-Phospho-D-glycerate <=> ADP + 3-Phospho-D-glyceroyl phosphate (R01512, EC 2.7.2.3). Catalysed by phosphoglycerate kinase: pgk (BSQ88_08225).
Step 4: 3-Phospho-D-glycerate <=> 2-Phospho-D-glycerate. 2-Phospho-D-glycerate <=> 3-Phospho-D-glycerate (R01518, EC 5.4.2.11, 5.4.2.12). Catalysed by 2,3-bisphosphoglycerate-dependent phosphoglycerate mutase: BSQ88_00475; 2,3-bisphosphoglycerate-independent phosphoglycerate mutase: BSQ88_01490.
Step 5: 2-Phospho-D-glycerate <=> Phosphoenolpyruvate. 2-Phospho-D-glycerate <=> Phosphoenolpyruvate + H2O (R00658, EC 4.2.1.11). Catalysed by enolase 1/2/3: BSQ88_06495.
Step 6: Phosphoenolpyruvate => Pyruvate. ATP + Pyruvate <=> ADP + Phosphoenolpyruvate (R00200, EC 2.7.1.40). Catalysed by pyruvate kinase: pykF (BSQ88_06500).

[Threonine biosynthesis, aspartate => homoserine => threonine (module M00018, complete in this genome)]
Step 1: L-Aspartate => 4-Phospho-L-aspartate. ATP + L-Aspartate <=> ADP + 4-Phospho-L-aspartate (R00480, EC 2.7.2.4). Catalysed by aspartate kinase: BSQ88_03295.
Step 2: 4-Phospho-L-aspartate => L-Aspartate 4-semialdehyde. L-Aspartate 4-semialdehyde + Orthophosphate + NADP+ <=> 4-Phospho-L-aspartate + NADPH + H+ (R02291, EC 1.2.1.11). Catalysed by aspartate-semialdehyde dehydrogenase: BSQ88_03290.
Step 3: L-Aspartate 4-semialdehyde => L-Homoserine. L-Homoserine + NAD+ <=> L-Aspartate 4-semialdehyde + NADH + H+ (R01773, EC 1.1.1.3). Catalysed by homoserine dehydrogenase: BSQ88_03300. Alternatively: L-Homoserine + NADP+ <=> L-Aspartate 4-semialdehyde + NADPH + H+ (R01775, EC 1.1.1.3). Catalysed by homoserine dehydrogenase: BSQ88_03300.
Step 4: L-Homoserine => O-Phospho-L-homoserine. ATP + L-Homoserine <=> ADP + O-Phospho-L-homoserine (R01771, EC 2.7.1.39). Catalysed by homoserine kinase: BSQ88_03310.
Step 5: O-Phospho-L-homoserine => L-Threonine. O-Phospho-L-homoserine + H2O <=> L-Threonine + Orthophosphate (R01466, EC 4.2.3.1). Catalysed by threonine synthase: BSQ88_03305.

[Methionine biosynthesis, aspartate => homoserine => methionine (module M00017, partly present)]
Step 1: L-Aspartate => 4-Phospho-L-aspartate. Reaction R00480 (BSQ88_03295), as in step 1 of module M00018.
Step 2: 4-Phospho-L-aspartate => L-Aspartate 4-semialdehyde. Reaction R02291 (BSQ88_03290), as in step 2 of module M00018.
Step 3: L-Aspartate 4-semialdehyde => L-Homoserine. Reaction R01773 (BSQ88_03300), as in step 3 of module M00018. Alternatively: Reaction R01775 (BSQ88_03300), as in step 3 of module M00018.
Step 4: L-Homoserine => O-Succinyl-L-homoserine. Succinyl-CoA + L-Homoserine <=> CoA + O-Succinyl-L-homoserine (R01777, EC 2.3.1.46). Catalysed by homoserine O-succinyltransferase/O-acetyltransferase: metA (BSQ88_01265).
Step 5: O-Succinyl-L-homoserine => L-Cystathionine. Reaction R03260. No gene is listed for this step.
Step 6: From the product of step 3: L-Homoserine => O-Phospho-L-homoserine. Reaction R01771 (BSQ88_03310), as in step 4 of module M00018.
Step 7: O-Phospho-L-homoserine => L-Cystathionine. Reaction R13363. No gene is listed for this step.
Step 8: L-Cystathionine => L-Homocysteine. L-Cystathionine + H2O <=> L-Homocysteine + Ammonia + Pyruvate (R01286, EC 4.4.1.13). Catalysed by cysteine-S-conjugate beta-lyase: BSQ88_04985, BSQ88_08490.
Step 9: L-Homocysteine => L-Methionine. 5-Methyltetrahydrofolate + L-Homocysteine <=> Tetrahydrofolate + L-Methionine (R00946, EC 2.1.1.13). Catalysed by 5-methyltetrahydrofolate--homocysteine methyltransferase: BSQ88_02340.

[Shikimate pathway, phosphoenolpyruvate + erythrose-4P => chorismate (module M00022, partly present)]
Step 1: Phosphoenolpyruvate + D-Erythrose 4-phosphate => 2-Dehydro-3-deoxy-D-arabino-heptonate 7-phosphate. Phosphoenolpyruvate + D-Erythrose 4-phosphate + H2O <=> 2-Dehydro-3-deoxy-D-arabino-heptonate 7-phosphate + Orthophosphate (R01826, EC 2.5.1.54). Catalysed by 3-deoxy-7-phosphoheptulonate synthase: aroF (BSQ88_00170).
Step 2: 2-Dehydro-3-deoxy-D-arabino-heptonate 7-phosphate => 3-Dehydroquinate. Reaction R03083. No gene is listed for this step.
Step 3: 3-Dehydroquinate => 3-Dehydroshikimate. 3-Dehydroquinate <=> 3-Dehydroshikimate + H2O (R03084, EC 4.2.1.10). Catalysed by 3-dehydroquinate dehydratase II: BSQ88_04205.
Step 4: 3-Dehydroshikimate => Shikimate. Reaction R02413. No gene is listed for this step.
Step 5: Shikimate => Shikimate 3-phosphate. ATP + Shikimate <=> ADP + Shikimate 3-phosphate (R02412, EC 2.7.1.71). Catalysed by shikimate kinase: BSQ88_04730.
Step 6: Shikimate 3-phosphate => 5-O-(1-Carboxyvinyl)-3-phosphoshikimate. Phosphoenolpyruvate + Shikimate 3-phosphate <=> Orthophosphate + 5-O-(1-Carboxyvinyl)-3-phosphoshikimate (R03460, EC 2.5.1.19). Catalysed by 3-phosphoshikimate 1-carboxyvinyltransferase: aroA (BSQ88_04225).
Step 7: 5-O-(1-Carboxyvinyl)-3-phosphoshikimate => Chorismate. 5-O-(1-Carboxyvinyl)-3-phosphoshikimate <=> Chorismate + Orthophosphate (R01714, EC 4.2.3.5). Catalysed by chorismate synthase: BSQ88_04220.

[Pentose phosphate pathway, non-oxidative phase, fructose-6P => ribose-5P (module M00007, partly present)]
Step 1: D-Fructose 6-phosphate + D-Glyceraldehyde 3-phosphate <=> D-Erythrose 4-phosphate + D-Xylulose 5-phosphate (R01067, EC 2.2.1.1). Catalysed by transketolase: BSQ88_09520, BSQ88_09525.
Step 2: D-Erythrose 4-phosphate + D-Fructose 6-phosphate <=> Sedoheptulose 7-phosphate + D-Glyceraldehyde 3-phosphate. Reaction R08575. No gene is listed for this step.
Step 3: Sedoheptulose 7-phosphate + D-Glyceraldehyde 3-phosphate <=> D-Ribose 5-phosphate + D-Xylulose 5-phosphate (R01641, EC 2.2.1.1). Catalysed by transketolase: BSQ88_09520, BSQ88_09525.
Step 4: D-Xylulose 5-phosphate <=> D-Ribulose 5-phosphate. D-Ribulose 5-phosphate <=> D-Xylulose 5-phosphate (R01529, EC 5.1.3.1). Catalysed by ribulose-phosphate 3-epimerase: BSQ88_07575.
Step 5: D-Ribulose 5-phosphate <=> D-Ribose 5-phosphate. D-Ribose 5-phosphate <=> D-Ribulose 5-phosphate (R01056, EC 5.3.1.6). Catalysed by ribose 5-phosphate isomerase B: rpiB (BSQ88_03820).

[Formaldehyde assimilation, ribulose monophosphate pathway (module M00345, partly present)]
Step 1: D-Ribulose 5-phosphate + Formaldehyde <=> D-arabino-Hex-3-ulose 6-phosphate. Reaction R05338. No gene is listed for this step.
Step 2: D-arabino-Hex-3-ulose 6-phosphate <=> D-Fructose 6-phosphate. Reaction R05339. No gene is listed for this step.
Step 3: D-Fructose 6-phosphate <=> D-Fructose 1,6-bisphosphate. ATP + D-Fructose 6-phosphate <=> ADP + D-Fructose 1,6-bisphosphate (R00756, EC 2.7.1.11). Catalysed by 6-phosphofructokinase 1: pfkA (BSQ88_09360).
Step 4: D-Fructose 1,6-bisphosphate <=> D-Glyceraldehyde 3-phosphate. D-Fructose 1,6-bisphosphate <=> Glycerone phosphate + D-Glyceraldehyde 3-phosphate (R01068, EC 4.1.2.13). Catalysed by fructose-bisphosphate aldolase, class II: fba (BSQ88_07650).

[Arginine biosynthesis, ornithine => arginine (module M00844, partly present)]
Step 1: Carbamoyl phosphate + L-Ornithine => L-Citrulline. Reaction R01398. No gene is listed for this step.
Step 2: L-Citrulline + L-Aspartate => N-(L-Arginino)succinate. ATP + L-Citrulline + L-Aspartate <=> AMP + Diphosphate + N-(L-Arginino)succinate (R01954, EC 6.3.4.5). Catalysed by argininosuccinate synthase: BSQ88_00785.
Step 3: N-(L-Arginino)succinate => L-Arginine + Fumarate. N-(L-Arginino)succinate <=> Fumarate + L-Arginine (R01086, EC 4.3.2.1). Catalysed by argininosuccinate lyase: argH (BSQ88_00780).

[Further reactions]
  LL-2,6-Diaminoheptanedioate <=> meso-2,6-Diaminoheptanedioate (R02735, EC 5.1.1.7). Catalysed by diaminopimelate epimerase: BSQ88_07725.
  N-Succinyl-LL-2,6-diaminoheptanedioate => LL-2,6-Diaminoheptanedioate. N-Succinyl-LL-2,6-diaminoheptanedioate + H2O <=> Succinate + LL-2,6-Diaminoheptanedioate (R02734, EC 3.5.1.18). Catalysed by succinyl-diaminopimelate desuccinylase: pepV (BSQ88_07510).
  L-Threonine => 2-Oxobutanoate. L-Threonine <=> 2-Oxobutanoate + Ammonia (R00996, EC 4.3.1.19). Catalysed by threonine dehydratase: BSQ88_07500.
  L-Methionine => S-Adenosyl-L-methionine. Orthophosphate + Diphosphate + S-Adenosyl-L-methionine <=> ATP + L-Methionine + H2O (R00177, EC 2.5.1.6). Catalysed by S-adenosylmethionine synthetase: BSQ88_02865.
  S-Adenosyl-L-homocysteine => S-Ribosyl-L-homocysteine. S-Adenosyl-L-homocysteine + H2O <=> S-Ribosyl-L-homocysteine + Adenine (R00194, EC 3.2.2.9). Catalysed by adenosylhomocysteine nucleosidase: BSQ88_05230, BSQ88_09465.
  Chorismate <=> Prephenate (R01715, EC 5.4.99.5). Catalysed by chorismate mutase: BSQ88_04215; chorismate mutase: BSQ88_08335.
  Phenylpyruvate => L-Phenylalanine. L-Phenylalanine + 2-Oxoglutarate <=> Phenylpyruvate + L-Glutamate (R00694, EC 2.6.1.1). Catalysed by aspartate aminotransferase: BSQ88_03345.
  3-(4-Hydroxyphenyl)pyruvate => L-Tyrosine. L-Tyrosine + 2-Oxoglutarate <=> 3-(4-Hydroxyphenyl)pyruvate + L-Glutamate (R00734, EC 2.6.1.1). Catalysed by aspartate aminotransferase: BSQ88_03345.
  O-Acetyl-L-serine + Hydrogen sulfide => L-Cysteine. O-Acetyl-L-serine + Hydrogen sulfide <=> L-Cysteine + Acetate (R00897, EC 2.5.1.47). Catalysed by cysteine synthase: BSQ88_03175.
  D-Ribose 5-phosphate => 5-Phospho-alpha-D-ribose 1-diphosphate. ATP + D-Ribose 5-phosphate <=> AMP + 5-Phospho-alpha-D-ribose 1-diphosphate (R01049, EC 2.7.6.1). Catalysed by ribose-phosphate pyrophosphokinase: BSQ88_01390.
  L-Histidinol phosphate => L-Histidinol. L-Histidinol phosphate + H2O <=> L-Histidinol + Orthophosphate (R03013, EC 3.1.3.15). Catalysed by histidinol-phosphatase (PHP family): BSQ88_03695.
  L-Aspartate <=> Oxaloacetate. L-Aspartate + 2-Oxoglutarate <=> Oxaloacetate + L-Glutamate (R00355, EC 2.6.1.1). Catalysed by aspartate aminotransferase: BSQ88_03345.
  L-Aspartate => L-Asparagine. ATP + L-Aspartate + Ammonia <=> AMP + Diphosphate + L-Asparagine (R00483, EC 6.3.1.1). Catalysed by aspartate--ammonia ligase: BSQ88_04155.
  L-Glutamate => L-Glutamine. ATP + L-Glutamate + Ammonia <=> ADP + Orthophosphate + L-Glutamine (R00253, EC 6.3.1.2). Catalysed by glutamine synthetase: BSQ88_10000.
  L-Glutamine => L-Glutamate. 2 L-Glutamate + NADP+ <=> L-Glutamine + 2-Oxoglutarate + NADPH + H+ (R00114, EC 1.4.1.13). Catalysed by glutamate synthase (NADPH) small chain: gltA (BSQ88_05515).
  L-Threonine <=> Glycine. L-Threonine <=> Glycine + Acetaldehyde (R00751, EC 4.1.2.48). Catalysed by threonine aldolase: BSQ88_06270.
  Glycine <=> L-Serine. 5,10-Methylenetetrahydrofolate + Glycine + H2O <=> Tetrahydrofolate + L-Serine (R00945, EC 2.1.2.1). Catalysed by glycine hydroxymethyltransferase: BSQ88_04915.
  L-Serine => Pyruvate. L-Serine <=> Pyruvate + Ammonia (R00220, EC 4.3.1.17, 4.3.1.19). Catalysed by L-serine dehydratase: BSQ88_02470; threonine dehydratase: BSQ88_07500.
  O-Phospho-L-serine => L-Cysteine. O-Phospho-L-serine + Hydrogen sulfide <=> L-Cysteine + Orthophosphate (R07274, EC 2.5.1.47). Catalysed by cysteine synthase: BSQ88_03175.

[Modules complete in this genome]
  Glycolysis, core module involving three-carbon compounds (M00002)
  PRPP biosynthesis, ribose-5P => PRPP (M00005)
  Threonine biosynthesis, aspartate => homoserine => threonine (M00018)
